AGORA2 Escherichia coli O157 H7 str EC4191: genome-scale metabolic model of Escherichia coli O157 H7 str EC4191 (version 2.01)
AGORA2 reconstructs the metabolism of human-associated microbes: drafts from KBase/ModelSEED refined with the DEMETER pipeline (Heinken et al. 2023, PMID 36658342).

The model has 3147 reactions, 2581 metabolites and 895 genes. Metabolites by compartment: cytosol 1483, extracellular space 549, periplasm 549.

Subsystems (reactions, genes):
- Transport, periplasmatic: 1132, 0
- Exchange/demand reaction: 571, 105
- Glycerophospholipid metabolism: 190, 31
- Drug metabolism: 184, 5
- Fatty acid synthesis: 126, 10
- Nucleotide interconversion: 77, 47
- Arginine and proline metabolism: 36, 36
- Cell wall biosynthesis: 36, 22
- Reactions with no subsystem: 36, 14
- Glycolysis/gluconeogenesis: 33, 42
- Lipopolysaccharide biosynthesis: 30, 22
- Valine, leucine, and isoleucine metabolism: 29, 28
- Ubiquinone and other terpenoid-quinone biosynthesis: 27, 17
- Phenylalanine metabolism: 25, 24
- Pentose phosphate pathway: 25, 20
- Folate metabolism: 24, 19
- Citric acid cycle: 23, 31
- Pyruvate metabolism: 23, 32
- Pyrimidine synthesis: 23, 17
- Methionine and cysteine metabolism: 20, 22
- Vitamin B12 metabolism: 20, 13
- Starch and sucrose metabolism: 20, 14
- Glycine, serine, alanine, and threonine metabolism: 20, 23
- Fructose and mannose metabolism: 19, 23
- Peptide metabolism: 18, 7
- NAD metabolism: 18, 16
- Biotin metabolism: 17, 9
- Terpenoid backbone biosynthesis: 16, 9
- Lysine metabolism: 15, 11
- Vitamin B6 metabolism: 14, 15
- Purine catabolism: 14, 15
- Pentose and glucuronate interconversions: 14, 14
- Thiamine metabolism: 14, 14
- Vitamin B2 metabolism: 14, 13
- Aminosugar metabolism: 13, 13
- Purine synthesis: 13, 11
- Histidine metabolism: 13, 10
- Glyoxylate and dicarboxylate metabolism: 13, 21
- CoA synthesis: 12, 11
- Pyrimidine catabolism: 12, 7
- Propanoate metabolism: 11, 13
- Tryptophan metabolism: 11, 12
- Glutamate metabolism: 10, 14
- Fatty acid oxidation: 10, 10
- Alanine and aspartate metabolism: 10, 12
- Heme synthesis: 9, 8
- Butanoate metabolism: 8, 7
- Glutathione metabolism: 8, 12
- Galactose metabolism: 8, 9
- Urea cycle: 7, 10
- Sulfur metabolism: 7, 9
- Ascorbate and aldarate metabolism: 6, 4
- Nitrogen metabolism: 6, 3
- Tyrosine metabolism: 5, 6
- Unassigned: 5, 3
- Nucleotide salvage pathway: 4, 4
- Others: 4, 4
- Cholesterol metabolism: 4, 3
- Bile acid metabolism: 3, 0
- Tetrahydrobiopterin metabolism: 3, 2
- Plant polysaccharide degradation: 3, 1
- Inositol phosphate metabolism: 3, 1
- ROS detoxification: 3, 8
- Aminobenzoate degradation: 2, 2
- Beta-alanine metabolism: 2, 2
- Biosynthesis of siderophore group nonribosomal peptides: 2, 2
- Nucleotide sugar metabolism: 2, 2
- tRNA Charging: 2, 2
- Carbon fixation pathways in prokaryotes: 1, 2
- Benzoate degradation: 1, 0
- Transport, extracellular: 1, 0
- Heparan sulfate degradation: 1, 2
- Miscellaneous: 1, 2
- Squalene and cholesterol synthesis: 1, 1
- Oxidative phosphorylation: 1, 1
- Lipoate metabolism: 1, 1
- Selenoamino acid metabolism: 1, 1
- Naphthalene degradation: 1, 1